# Metabolic pathways - Bacillus subtilis subsp. spizizenii W23 (part 6 of 8)
KEGG pathway bss01100
Organism: Bacillus subtilis subsp. spizizenii W23 (Prokaryotes > Bacteria > Bacilli > Bacillus)
The steps and any description are KEGG's general ones. This genome's genes are matched to them by orthology.

## Further reactions
- Glycine <=> L-2-Amino-3-oxobutanoic acid. Acetyl-CoA + Glycine <=> CoA + L-2-Amino-3-oxobutanoic acid (R00371, EC 2.3.1.29). Catalysed by glycine C-acetyltransferase: kbl (BSUW23_08740).
- L-Threonine <=> L-2-Amino-3-oxobutanoic acid. L-Threonine + NAD+ <=> L-2-Amino-3-oxobutanoic acid + NADH + H+ (R01465, EC 1.1.1.103). Catalysed by threonine 3-dehydrogenase: tdh (BSUW23_08735).
- Acetate <=> Acetyl adenylate. ATP + Acetate <=> Diphosphate + Acetyl adenylate (R00316, EC 6.2.1.1). Catalysed by acetyl-CoA synthetase: ytjI, acsA.
- Acetyl adenylate <=> Acetyl-CoA. Acetyl adenylate + CoA <=> AMP + Acetyl-CoA (R00236, EC 6.2.1.1). Catalysed by acetyl-CoA synthetase: ytjI, acsA.
- Acetaldehyde <=> Acetate. Acetaldehyde + NAD+ + H2O <=> Acetate + NADH + H+ (R00710, EC 1.2.1.3). Catalysed by aldehyde dehydrogenase (NAD+): dhaS, ywdH, aldY, aldX.
- Pyruvate <=> Acetyl phosphate. Pyruvate + Orthophosphate + Oxygen <=> Acetyl phosphate + Hydrogen peroxide + CO2 (R00207, EC 1.2.3.3). Catalysed by pyruvate oxidase: ydaP (BSUW23_02245).
- Acetyl phosphate <=> Acetate. Acetyl phosphate + H2O <=> Acetate + Orthophosphate (R00317, EC 3.6.1.7). Catalysed by acylphosphatase: yflL (BSUW23_03880).
- Pyruvate <=> Acetyl-CoA. Pyruvate + CoA + NAD+ <=> Acetyl-CoA + CO2 + NADH + H+ (R00209, EC 1.2.1.104). Catalysed by pyruvate dehydrogenase E1 component subunit alpha: pdhA (BSUW23_07500); pyruvate dehydrogenase E1 component subunit beta: pdhB (BSUW23_07505); dihydrolipoyl dehydrogenase: acoL, pdhD, lpdV; pyruvate dehydrogenase E2 component (dihydrolipoyllysine-residue acetyltransferase): acoC (BSUW23_04100), pdhC (BSUW23_07510).
- Pyruvate <=> (S)-Lactate. (S)-Lactate + NAD+ <=> Pyruvate + NADH + H+ (R00703, EC 1.1.1.27). Catalysed by L-lactate dehydrogenase: ldh (BSUW23_01560).
- Pyruvate <=> L-Cysteine. L-Cysteine + H2O <=> Hydrogen sulfide + Pyruvate + Ammonia (R00782, EC 4.4.1.1, 4.4.1.13). Catalysed by cysteine-S-conjugate beta-lyase: metC; cysteine-S-conjugate beta-lyase: patB; cystathionine gamma-lyase / homocysteine desulfhydrase: mccB.
- L-Cystine <=> Thiocysteine. L-Cystine + H2O <=> Pyruvate + Ammonia + Thiocysteine (R02408, EC 4.4.1.1, 4.4.1.13). Catalysed by cysteine-S-conjugate beta-lyase: metC; cysteine-S-conjugate beta-lyase: patB; cystathionine gamma-lyase / homocysteine desulfhydrase: mccB.
- L-Cysteate <=> 3-Sulfopyruvate. L-Cysteate + 2-Oxoglutarate <=> 3-Sulfopyruvate + L-Glutamate (R02433, EC 2.6.1.1). Catalysed by aspartate aminotransferase: aspB; aspartate aminotransferase: yhdR.
- Pyruvate <=> D-Alanine. D-Alanine + 2-Oxoglutarate <=> Pyruvate + D-Glutamate (R01148, EC 2.6.1.21). Catalysed by D-alanine transaminase: dat.
- D-Alanine <=> D-Alanyl-D-alanine. ATP + 2 D-Alanine <=> ADP + Orthophosphate + D-Alanyl-D-alanine (R01150, EC 6.3.2.4). Catalysed by D-alanine-D-alanine ligase: ddl (BSUW23_02375).
- D-Alanine <=> O-D-Alanyl-poly(ribitol phosphate). ATP + D-Alanine + Poly(ribitol phosphate) <=> AMP + Diphosphate + O-D-Alanyl-poly(ribitol phosphate) (R02718, EC 6.1.1.13). Catalysed by D-alanine--poly(phosphoribitol) ligase subunit 1: dltA (BSUW23_19090); D-alanine--poly(phosphoribitol) ligase subunit 2: dltC (BSUW23_19100).
- Pyruvate <=> D-Alanine. D-Amino acid + Pyruvate <=> 2-Oxo acid + D-Alanine (R01344, EC 2.6.1.21). Catalysed by D-alanine transaminase: dat.
- L-Cysteine <=> D-Cysteine (R00903, EC 5.1.1.10). Catalysed by amino-acid racemase: racX.
- 3-Sulfinylpyruvate <=> 3-Sulfino-L-alanine. 3-Sulfino-L-alanine + 2-Oxoglutarate <=> 3-Sulfinylpyruvate + L-Glutamate (R02619, EC 2.6.1.1). Catalysed by aspartate aminotransferase: aspB; aspartate aminotransferase: yhdR.
- 3-Sulfino-L-alanine <=> L-Cysteine. L-Cysteine + Oxygen <=> 3-Sulfino-L-alanine (R00893, EC 1.13.11.20). Catalysed by cysteine dioxygenase: cdoA (BSUW23_15120).
- L-Cysteine + [Enzyme]-cysteine <=> [Enzyme]-S-sulfanylcysteine. [Enzyme]-cysteine + L-Cysteine <=> [Enzyme]-S-sulfanylcysteine + L-Alanine (R07460, EC 2.8.1.7). Catalysed by cysteine desulfurase: iscSA (BSUW23_13300), nifS (BSUW23_13500), iscSB (BSUW23_14335).
- Taurine <=> Sulfoacetaldehyde. Taurine + Pyruvate <=> Sulfoacetaldehyde + L-Alanine (R05652, EC 2.6.1.77). Catalysed by taurine-pyruvate aminotransferase: yhxA (BSUW23_04675).
- Mercaptopyruvate <=> L-Cysteine. L-Cysteine + 2-Oxoglutarate <=> Mercaptopyruvate + Glutamate (R00896, EC 2.6.1.1). Catalysed by aspartate aminotransferase: aspB; aspartate aminotransferase: yhdR.
- Phosphoenolpyruvate <=> Pyruvate. Nucleoside triphosphate + Pyruvate <=> NDP + Phosphoenolpyruvate (R02320, EC 2.7.1.40). Catalysed by pyruvate kinase: pyk.
- Oxaloacetate <=> L-Aspartate. L-Aspartate + H2O + Oxygen <=> Oxaloacetate + Ammonia + Hydrogen peroxide (R00357, EC 1.4.3.16, 1.4.3.2). Catalysed by L-aspartate oxidase: nadB; L-amino-acid oxidase: yobN.
- 2-Oxoglutarate <=> Succinyl-CoA. 2-Oxoglutarate + CoA + NAD+ <=> Succinyl-CoA + CO2 + NADH + H+ (R08549, EC 1.2.1.105). Catalysed by 2-oxoglutarate dehydrogenase E1 component: odhA; dihydrolipoyl dehydrogenase: acoL, pdhD, lpdV; 2-oxoglutarate dehydrogenase E2 component (dihydrolipoamide succinyltransferase): odhB.
- D-Glutamate <=> D-Glutamine. D-Glutamine + H2O <=> D-Glutamate + Ammonia (R01579, EC 3.5.1.2). Catalysed by glutaminase: glsA, ylaM; phosphoribosylformylglycinamidine synthase subunit PurQ / glutaminase: purQ.
- L-Glutamine <=> D-Glutamine (R00579, EC 5.1.1.10). Catalysed by amino-acid racemase: racX.
- 2-Hydroxy-6-oxoocta-2,4,7-trienoate <=> 3-Vinylcatechol. 3-Vinylcatechol + Oxygen <=> 2-Hydroxy-6-oxoocta-2,4,7-trienoate (R05404, EC 1.13.11.2). Catalysed by catechol 2,3-dioxygenase: catE.
- 2-Methylpropanoyl-CoA <=> 2-Methylprop-2-enoyl-CoA. 2-Methylpropanoyl-CoA + Acceptor <=> 2-Methylprop-2-enoyl-CoA + Reduced acceptor (R02661, EC 1.3.8.1). Catalysed by butyryl-CoA dehydrogenase: acdA.
- (S)-3-Hydroxyisobutyrate <=> (S)-Methylmalonate semialdehyde. (S)-3-Hydroxyisobutyrate + NAD+ <=> (S)-Methylmalonate semialdehyde + NADH + H+ (R05066, EC 1.1.1.31). Catalysed by 3-hydroxyisobutyrate dehydrogenase: ykwC (BSUW23_07175).
- (S)-Methylmalonate semialdehyde <=> Propanoyl-CoA. (S)-Methylmalonate semialdehyde + CoA + NAD+ <=> Propanoyl-CoA + CO2 + NADH + H+ (R00935, EC 1.2.1.27). Catalysed by malonate-semialdehyde dehydrogenase (acetylating) / methylmalonate-semialdehyde dehydrogenase: mmsA.
- (S)-Methylmalonate semialdehyde <=> Methylmalonate. (S)-Methylmalonate semialdehyde + NAD+ + H2O <=> Methylmalonate + NADH + H+ (R03869, EC 1.2.1.3). Catalysed by aldehyde dehydrogenase (NAD+): dhaS, ywdH, aldY, aldX.
- (S)-Methylmalonate semialdehyde <=> L-3-Aminoisobutanoate. L-3-Aminoisobutanoate + 2-Oxoglutarate <=> (S)-Methylmalonate semialdehyde + L-Glutamate (R04188, EC 2.6.1.22). Catalysed by 4-aminobutyrate aminotransferase / (S)-3-amino-2-methylpropionate transaminase / 5-aminovalerate transaminase: gabT.
- 2-Methylpropanoyl-CoA <=> [Dihydrolipoyllysine-residue (2-methylpropanoyl)transferase] S-(2-methylpropanoyl)dihydrolipoyllysine. 2-Methylpropanoyl-CoA + Enzyme N6-(dihydrolipoyl)lysine <=> CoA + [Dihydrolipoyllysine-residue (2-methylpropanoyl)transferase] S-(2-methylpropanoyl)dihydrolipoyllysine (R02662, EC 2.3.1.168). Catalysed by 2-oxoisovalerate dehydrogenase E2 component (dihydrolipoyl transacylase): bkdB.
- D-Phenylalanine <=> Phenylpyruvate. D-Phenylalanine + H2O + Quinone <=> Phenylpyruvate + Ammonia + Hydroquinone (R01374, EC 1.4.5.1). Catalysed by D-amino-acid dehydrogenase: BSUW23_04820.
- D-Phenylalanine <=> Phenylpyruvate. D-Phenylalanine + 2-Oxoglutarate <=> Phenylpyruvate + D-Glutamate (R01582, EC 2.6.1.21). Catalysed by D-alanine transaminase: dat.
- L-Phenylalanine <=> Phenylpyruvate. L-Phenylalanine + H2O + Oxygen <=> Phenylpyruvate + Ammonia + Hydrogen peroxide (R00689, EC 1.4.3.2). Catalysed by L-amino-acid oxidase: yobN.
- 4-Hydroxyphenylacetate <=> 3,4-Dihydroxyphenylacetate. 4-Hydroxyphenylacetate + Oxygen + NADH + H+ <=> 3,4-Dihydroxyphenylacetate + NAD+ + H2O (R02698, EC 1.14.14.9). Catalysed by 4-hydroxyphenylacetate 3-monooxygenase: yoaI (BSUW23_09940).
- 4-Hydroxy-3-methoxy-benzaldehyde <=> Vanillate. 4-Hydroxy-3-methoxy-benzaldehyde + NAD+ + H2O <=> Vanillate + NADH + H+ (R05699, EC 1.2.1.67). Catalysed by vanillin dehydrogenase: yfmT (BSUW23_03745).
- Itaconate <=> Itaconyl-CoA. ATP + Itaconate + CoA <=> ADP + Orthophosphate + Itaconyl-CoA (R02404, EC 6.2.1.5). Catalysed by succinyl-CoA synthetase alpha subunit: sucD; succinyl-CoA synthetase beta subunit: sucC.
- Glycerone phosphate <=> Methylglyoxal. Glycerone phosphate <=> Methylglyoxal + Orthophosphate (R01016, EC 4.2.3.3). Catalysed by methylglyoxal synthase: mgsA (BSUW23_11025).
- Glycerone phosphate <=> 2-Deoxy-5-keto-D-gluconic acid 6-phosphate. 2-Deoxy-5-keto-D-gluconic acid 6-phosphate <=> 3-Oxopropanoate + Glycerone phosphate (R05378, EC 4.1.2.29). Catalysed by 6-phospho-5-dehydro-2-deoxy-D-gluconate aldolase: iolJ (BSUW23_19795).
- 2-Deoxy-5-keto-D-gluconic acid 6-phosphate <=> 2-Deoxy-5-keto-D-gluconic acid. 2-Deoxy-5-keto-D-gluconic acid + ATP <=> 2-Deoxy-5-keto-D-gluconic acid 6-phosphate + ADP (R05661, EC 2.7.1.92). Catalysed by 5-dehydro-2-deoxygluconokinase: iolC (BSUW23_19830).
- D-Ribulose 5-phosphate <=> D-Ribitol 5-phosphate. D-Ribitol 5-phosphate + NADP+ <=> D-Ribulose 5-phosphate + NADPH + H+ (R01525, EC 1.1.1.405). Catalysed by ribitol-5-phosphate 2-dehydrogenase (NADP+): tarJ (BSUW23_17570).
- D-Ribulose 5-phosphate <=> D-Ribulose. ATP + D-Ribulose <=> ADP + D-Ribulose 5-phosphate (R01526, EC 2.7.1.16). Catalysed by L-ribulokinase: araB (BSUW23_13990).
- GTP <=> Guanosine 3'-diphosphate 5'-triphosphate. ATP + GTP <=> AMP + Guanosine 3'-diphosphate 5'-triphosphate (R00429, EC 2.7.6.5). Catalysed by GTP diphosphokinase / guanosine-3',5'-bis(diphosphate) 3'-diphosphatase: relA (BSUW23_13360); GTP pyrophosphokinase: yjbM (BSUW23_05865), ywaC (BSUW23_19065).
- Guanosine 3',5'-bis(diphosphate) <=> GDP. Guanosine 3',5'-bis(diphosphate) + H2O <=> GDP + Diphosphate (R00336, EC 3.1.7.2). Catalysed by GTP diphosphokinase / guanosine-3',5'-bis(diphosphate) 3'-diphosphatase: relA.
- GDP <=> GTP. GTP + Pyruvate <=> GDP + Phosphoenolpyruvate (R00430, EC 2.7.1.40). Catalysed by pyruvate kinase: pyk.
- 3',5'-Cyclic GMP <=> GMP. 3',5'-Cyclic GMP + H2O <=> GMP (R01234, EC 3.1.4.17). Catalysed by 3',5'-cyclic-nucleotide phosphodiesterase: yngD (BSUW23_09380).
- Guanine <=> GMP. GMP + Diphosphate <=> Guanine + 5-Phospho-alpha-D-ribose 1-diphosphate (R01229, EC 2.4.2.22, 2.4.2.8). Catalysed by hypoxanthine phosphoribosyltransferase: hprT (BSUW23_00350); xanthine phosphoribosyltransferase: xpt (BSUW23_10810).
- Xanthine <=> Xanthosine 5'-phosphate. Xanthosine 5'-phosphate + Diphosphate <=> Xanthine + 5-Phospho-alpha-D-ribose 1-diphosphate (R02142, EC 2.4.2.22, 2.4.2.8). Catalysed by hypoxanthine phosphoribosyltransferase: hprT; xanthine phosphoribosyltransferase: xpt.
- Xanthosine 5'-phosphate <=> Xanthosine. Xanthosine 5'-phosphate + H2O <=> Xanthosine + Orthophosphate (R02719, EC 3.1.3.5). Catalysed by 5'-nucleotidase: yunD; 2',3'-cyclic-nucleotide 2'-phosphodiesterase / 3'-nucleotidase / 5'-nucleotidase: yfkN.
- Xanthosine <=> Xanthine. Xanthosine + Orthophosphate <=> Xanthine + alpha-D-Ribose 1-phosphate (R02297, EC 2.4.2.1). Catalysed by purine-nucleoside phosphorylase: pupG; purine-nucleoside phosphorylase: deoD.
- dGTP <=> dGMP. dGTP + H2O <=> dGMP + Diphosphate (R01855, EC 3.6.1.-). Catalysed by XTP/dITP diphosphohydrolase: ysnA (BSUW23_13755).
- Deoxyguanosine <=> dGMP. ATP + Deoxyguanosine <=> ADP + dGMP (R01967, EC 2.7.1.113). Catalysed by deoxyguanosine kinase: dgk (BSUW23_00080).
- Deoxyguanosine <=> dGMP. dGMP + H2O <=> Deoxyguanosine + Orthophosphate (R01968, EC 3.1.3.5). Catalysed by 5'-nucleotidase: yunD; 2',3'-cyclic-nucleotide 2'-phosphodiesterase / 3'-nucleotidase / 5'-nucleotidase: yfkN.
- Deoxyguanosine <=> Guanine. Deoxyguanosine + Orthophosphate <=> Guanine + 2-Deoxy-D-ribose 1-phosphate (R01969, EC 2.4.2.1). Catalysed by purine-nucleoside phosphorylase: pupG; purine-nucleoside phosphorylase: deoD.
- Dihydrofolate <=> Folate. Dihydrofolate + NAD+ <=> Folate + NADH + H+ (R02235, EC 1.5.1.3). Catalysed by dihydrofolate reductase: dfrA.
- Folate <=> Tetrahydrofolate. Tetrahydrofolate + 2 NAD+ <=> Folate + 2 NADH + 2 H+ (R00937, EC 1.5.1.3). Catalysed by dihydrofolate reductase: dfrA.
- Tetrahydrofolate <=> 10-Formyltetrahydrofolate. 10-Formyltetrahydrofolate + H2O <=> Formate + Tetrahydrofolate (R00944, EC 3.5.1.10). Catalysed by formyltetrahydrofolate deformylase: purU (BSUW23_06715).
- Folinic acid <=> 5,10-Methenyltetrahydrofolate. ATP + Folinic acid + H+ <=> ADP + Orthophosphate + 5,10-Methenyltetrahydrofolate (R02301, EC 6.3.3.2). Catalysed by 5-formyltetrahydrofolate cyclo-ligase: yqgN (BSUW23_12340).
- Tetrahydrofolate <=> 10-Formyltetrahydrofolate. L-Methionyl-tRNA + 10-Formyltetrahydrofolate <=> Tetrahydrofolate + N-Formylmethionyl-tRNA (R03940, EC 2.1.2.9). Catalysed by methionyl-tRNA formyltransferase: fmt (BSUW23_08095).
- Tetrahydrofolate <=> 5,10-Methenyltetrahydrofolate. 5'-Phosphoribosylglycinamide + 5,10-Methenyltetrahydrofolate + H2O <=> 5'-Phosphoribosyl-N-formylglycinamide + Tetrahydrofolate (R04326, EC 2.1.2.2). Catalysed by phosphoribosylglycinamide formyltransferase 1: purN.
- Folate <=> Tetrahydrofolate. Tetrahydrofolate + 2 NADP+ <=> Folate + 2 NADPH + 2 H+ (R00940, EC 1.5.1.3). Catalysed by dihydrofolate reductase: dfrA.
- Dihydrofolate <=> Folate. Dihydrofolate + NADP+ <=> Folate + NADPH + H+ (R02236, EC 1.5.1.3). Catalysed by dihydrofolate reductase: dfrA.
- L-Methionine <=> 4-Methylthio-2-oxobutanoic acid. L-Methionine + H2O + Oxygen <=> 4-Methylthio-2-oxobutanoic acid + Ammonia + Hydrogen peroxide (R00648, EC 1.4.3.2). Catalysed by L-amino-acid oxidase: yobN.
- Adenosine <=> Adenine. Adenosine + Orthophosphate <=> Adenine + alpha-D-Ribose 1-phosphate (R01561, EC 2.4.2.1). Catalysed by purine-nucleoside phosphorylase: pupG; purine-nucleoside phosphorylase: deoD; purine-nucleoside/S-methyl-5'-thioadenosine phosphorylase / adenosine deaminase: ylmD.
- AMP <=> Adenine. AMP + Diphosphate <=> Adenine + 5-Phospho-alpha-D-ribose 1-diphosphate (R00190, EC 2.4.2.7). Catalysed by adenine phosphoribosyltransferase: apt (BSUW23_13365).
- 3',5'-Cyclic AMP <=> AMP. 3',5'-Cyclic AMP + H2O <=> AMP (R00191, EC 3.1.4.17). Catalysed by 3',5'-cyclic-nucleotide phosphodiesterase: yngD.
- dATP <=> dADP. dATP + Pyruvate <=> dADP + Phosphoenolpyruvate (R01138, EC 2.7.1.40). Catalysed by pyruvate kinase: pyk.
- dADP <=> dAMP. ATP + dAMP <=> ADP + dADP (R01547, EC 2.7.4.3). Catalysed by adenylate kinase: adk.
- dAMP <=> Deoxyadenosine. dAMP + H2O <=> Deoxyadenosine + Orthophosphate (R02088, EC 3.1.3.5). Catalysed by 5'-nucleotidase: yunD; 2',3'-cyclic-nucleotide 2'-phosphodiesterase / 3'-nucleotidase / 5'-nucleotidase: yfkN.
- Deoxyadenosine <=> Adenine. Deoxyadenosine + Orthophosphate <=> Adenine + 2-Deoxy-D-ribose 1-phosphate (R02557, EC 2.4.2.1). Catalysed by purine-nucleoside phosphorylase: pupG; purine-nucleoside phosphorylase: deoD.
- dAMP <=> Deoxyadenosine. ATP + Deoxyadenosine <=> ADP + dAMP (R02089, EC 2.7.1.76). Catalysed by deoxyadenosine/deoxycytidine kinase: dck (BSUW23_00075).
- Methanesulfonic acid <=> Sulfite. Methanesulfonic acid + Reduced FMN + Oxygen <=> FMN + Sulfite + H2O + Formaldehyde (R10206, EC 1.14.14.34, 1.14.14.5). Catalysed by alkanesulfonate monooxygenase: ssuD (BSUW23_04465).
- L-Methionine <=> L-Methionine S-oxide. L-Methionine + Thioredoxin disulfide + H2O <=> L-Methionine S-oxide + Thioredoxin (R02025, EC 1.8.4.14). Catalysed by L-methionine (R)-S-oxide reductase: ytsP (BSUW23_14360).
- Cob(I)yrinate a,c diamide <=> Adenosyl cobyrinate a,c diamide. Cob(I)yrinate a,c diamide + ATP <=> Adenosyl cobyrinate a,c diamide + Triphosphate (R05220, EC 2.5.1.17). Catalysed by cob(I)alamin adenosyltransferase: yvqK.
- 1-(5'-Phosphoribosyl)-5-amino-4-imidazolecarboxamide <=> 5-Amino-4-imidazolecarboxyamide. 1-(5'-Phosphoribosyl)-5-amino-4-imidazolecarboxamide + Diphosphate <=> 5-Amino-4-imidazolecarboxyamide + 5-Phospho-alpha-D-ribose 1-diphosphate (R04378, EC 2.4.2.7). Catalysed by adenine phosphoribosyltransferase: apt.
- Hypoxanthine <=> Adenine. Adenine + H2O <=> Hypoxanthine + Ammonia (R01244, EC 3.5.4.2). Catalysed by adenine deaminase: yerA (BSUW23_03330), adeC (BSUW23_07465).
- Hypoxanthine <=> Deoxyinosine. Deoxyinosine + Orthophosphate <=> Hypoxanthine + 2-Deoxy-D-ribose 1-phosphate (R02748, EC 2.4.2.1). Catalysed by purine-nucleoside phosphorylase: pupG; purine-nucleoside phosphorylase: deoD.
- IMP <=> Hypoxanthine. IMP + Diphosphate <=> Hypoxanthine + 5-Phospho-alpha-D-ribose 1-diphosphate (R01132, EC 2.4.2.8). Catalysed by hypoxanthine phosphoribosyltransferase: hprT.
- IMP <=> GMP. IMP + Ammonia + NADP+ <=> GMP + NADPH + H+ (R01134, EC 1.7.1.7). Catalysed by GMP reductase: guaC (BSUW23_15625).
- Dimethylallyl diphosphate <=> tRNA containing 6-isopentenyladenosine. Dimethylallyl diphosphate + tRNA adenine <=> Diphosphate + tRNA containing 6-isopentenyladenosine (R01122, EC 2.5.1.75). Catalysed by tRNA dimethylallyltransferase: miaA (BSUW23_08915).
- 3-Methyl-2-oxobutanoic acid <=> L-Valine. L-Valine + H2O + NAD+ <=> 3-Methyl-2-oxobutanoic acid + Ammonia + NADH + H+ (R01434, EC 1.4.1.9). Catalysed by leucine dehydrogenase: bcd (BSUW23_11905).
- 3-Methyl-2-oxobutanoic acid <=> [Dihydrolipoyllysine-residue (2-methylpropanoyl)transferase] S-(2-methylpropanoyl)dihydrolipoyllysine. 3-Methyl-2-oxobutanoic acid + Enzyme N6-(lipoyl)lysine <=> [Dihydrolipoyllysine-residue (2-methylpropanoyl)transferase] S-(2-methylpropanoyl)dihydrolipoyllysine + CO2 (R01701, EC 1.2.4.4). Catalysed by 2-oxoisovalerate dehydrogenase E1 component subunit alpha: bkdAA; 2-oxoisovalerate dehydrogenase E1 component subunit beta: bkdAB.
- 2-Oxobutanoate <=> 2-(alpha-Hydroxypropyl)thiamine diphosphate. 2-Oxobutanoate + Thiamin diphosphate <=> 2-(alpha-Hydroxypropyl)thiamine diphosphate + CO2 (R10996, EC 1.2.4.4). Catalysed by 2-oxoisovalerate dehydrogenase E1 component subunit alpha: bkdAA; 2-oxoisovalerate dehydrogenase E1 component subunit beta: bkdAB.
- 2-(alpha-Hydroxypropyl)thiamine diphosphate <=> Enzyme N6-(S-propyldihydrolipoyl)lysine. 2-(alpha-Hydroxypropyl)thiamine diphosphate + Enzyme N6-(lipoyl)lysine <=> Enzyme N6-(S-propyldihydrolipoyl)lysine + Thiamin diphosphate (R10997, EC 1.2.4.4). Catalysed by 2-oxoisovalerate dehydrogenase E1 component subunit alpha: bkdAA; 2-oxoisovalerate dehydrogenase E1 component subunit beta: bkdAB.
- (S)-3-Methyl-2-oxopentanoic acid <=> L-Isoleucine. L-Isoleucine + NAD+ + H2O <=> (S)-3-Methyl-2-oxopentanoic acid + Ammonia + NADH + H+ (R02196, EC 1.4.1.9). Catalysed by leucine dehydrogenase: bcd.
- (S)-3-Methyl-2-oxopentanoic acid <=> [Dihydrolipoyllysine-residue (2-methylpropanoyl)transferase] S-(2-methylbutanoyl)dihydrolipoyllysine. (S)-3-Methyl-2-oxopentanoic acid + Enzyme N6-(lipoyl)lysine <=> [Dihydrolipoyllysine-residue (2-methylpropanoyl)transferase] S-(2-methylbutanoyl)dihydrolipoyllysine + CO2 (R04225, EC 1.2.4.4). Catalysed by 2-oxoisovalerate dehydrogenase E1 component subunit alpha: bkdAA; 2-oxoisovalerate dehydrogenase E1 component subunit beta: bkdAB.
- (S)-2-Methylbutanoyl-CoA <=> [Dihydrolipoyllysine-residue (2-methylpropanoyl)transferase] S-(2-methylbutanoyl)dihydrolipoyllysine. (S)-2-Methylbutanoyl-CoA + Enzyme N6-(dihydrolipoyl)lysine <=> CoA + [Dihydrolipoyllysine-residue (2-methylpropanoyl)transferase] S-(2-methylbutanoyl)dihydrolipoyllysine (R03174, EC 2.3.1.168). Catalysed by 2-oxoisovalerate dehydrogenase E2 component (dihydrolipoyl transacylase): bkdB.
- alpha-D-Glucose <=> D-Fructose (R00878, EC 5.3.1.5). Catalysed by xylose isomerase: xylA (BSUW23_09025).
- D-Fructose <=> D-Fructose 6-phosphate. ATP + D-Fructose <=> ADP + D-Fructose 6-phosphate (R00760, EC 2.7.1.4). Catalysed by fructokinase: gmuE (BSUW23_03000), ydjE (BSUW23_03110).
- D-Fructose 1-phosphate <=> Glycerone phosphate. D-Fructose 1-phosphate <=> Glycerone phosphate + D-Glyceraldehyde (R02568, EC 4.1.2.13). Catalysed by fructose-bisphosphate aldolase, class II: fbaA.
- D-Fructose 1-phosphate <=> D-Fructose 1,6-bisphosphate. ATP + D-Fructose 1-phosphate <=> ADP + D-Fructose 1,6-bisphosphate (R13203, EC 2.7.1.56). Catalysed by 1-phosphofructokinase: fruK (BSUW23_07390).
- D-Mannose <=> D-Mannose 6-phosphate. Protein N(pi)-phospho-L-histidine + D-Mannose <=> Protein histidine + D-Mannose 6-phosphate (R02630, EC 2.7.1.191). Catalysed by mannose PTS system EIIC component: levF (BSUW23_13060); mannose PTS system EIID component: levG (BSUW23_13055); mannose PTS system EIIBCA component: manP (BSUW23_06095).
- D-Fructose <=> D-Fructose 1-phosphate. Protein N(pi)-phospho-L-histidine + D-Fructose <=> Protein histidine + D-Fructose 1-phosphate (R03232, EC 2.7.1.202). Catalysed by fructose PTS system EIIA component: manP, fruA (BSUW23_07395); fructose PTS system EIID component: levG; fructose PTS system EIIC component: levF.
- alpha-D-Glucose <=> beta-D-Glucose (R01602, EC 5.1.3.3). Catalysed by aldose 1-epimerase: yoxA.
- beta-D-Glucose <=> beta-D-Glucose 6-phosphate. ATP + beta-D-Glucose <=> ADP + beta-D-Glucose 6-phosphate (R01600, EC 2.7.1.2). Catalysed by glucokinase: glcK.
- alpha-D-Glucose <=> Dextrin. Dextrin + H2O <=> D-Glucose + Dextrin (R01791, EC 3.2.1.10). Catalysed by oligo-1,6-glucosidase: ycdG (BSUW23_01455).
- alpha-D-Glucose 6-phosphate <=> alpha-D-Glucose. Protein N(pi)-phospho-L-histidine + D-Glucose <=> Protein histidine + alpha-D-Glucose 6-phosphate (R02738, EC 2.7.1.199). Catalysed by sugar PTS system EIIA component: ypqE (BSUW23_10900); glucose PTS system EIICBA or EIICB component: ptsG (BSUW23_07140).
- CTP <=> CMP. CTP + H2O <=> CMP + Diphosphate (R00515, EC 3.6.1.-). Catalysed by nucleoside triphosphate pyrophosphatase: maf (BSUW23_13585).
- CMP <=> Cytidine. CMP + H2O <=> Cytidine + Orthophosphate (R00511, EC 3.1.3.5). Catalysed by 5'-nucleotidase: yunD; 2',3'-cyclic-nucleotide 2'-phosphodiesterase / 3'-nucleotidase / 5'-nucleotidase: yfkN.
- Cytidine <=> Uridine. Cytidine + H2O <=> Uridine + Ammonia (R01878, EC 3.5.4.5). Catalysed by cytidine deaminase: cdd (BSUW23_12540).
- Cytidine <=> Cytosine. Cytidine + Orthophosphate <=> Cytosine + alpha-D-Ribose 1-phosphate (R02296, EC 2.4.2.2). Catalysed by pyrimidine-nucleoside phosphorylase: pdp.
- CMP <=> Cytidine. ATP + Cytidine <=> ADP + CMP (R00513, EC 2.7.1.48). Catalysed by uridine kinase: udk (BSUW23_13220).
- CMP <=> Cytidine. UTP + Cytidine <=> UDP + CMP (R00516). Catalysed by uridine kinase: udk.
- CMP <=> Cytidine. GTP + Cytidine <=> GDP + CMP (R00517, EC 2.7.1.48). Catalysed by uridine kinase: udk.
- CMP <=> Cytidine. dATP + Cytidine <=> dADP + CMP (R01548). Catalysed by uridine kinase: udk.
- CMP <=> Cytidine. dGTP + Cytidine <=> dGDP + CMP (R02091). Catalysed by uridine kinase: udk.
- CMP <=> Cytidine. dCTP + Cytidine <=> dCDP + CMP (R02371). Catalysed by uridine kinase: udk.
- CMP <=> Cytidine. dUTP + Cytidine <=> dUDP + CMP (R02372). Catalysed by uridine kinase: udk.
- CDP <=> CMP. ATP + CMP <=> ADP + CDP (R00512, EC 2.7.4.25). Catalysed by CMP/dCMP kinase: cmk (BSUW23_11240).
- dUDP <=> dUMP. ATP + dUMP <=> ADP + dUDP (R02098, EC 2.7.4.9). Catalysed by dTMP kinase: tmk.
- dUMP <=> dCMP. dCMP + H2O <=> dUMP + Ammonia (R01663, EC 3.5.4.12). Catalysed by dCMP deaminase: comEB (BSUW23_12690).
- L-Lysine <=> (3S)-3,6-Diaminohexanoate (R00461, EC 5.4.3.2). Catalysed by lysine 2,3-aminomutase: kamA (BSUW23_10535).
- D-Lysine <=> 6-Amino-2-oxohexanoate. D-Lysine + 2-Oxo acid <=> 6-Amino-2-oxohexanoate + D-Amino acid (R02851, EC 2.6.1.21). Catalysed by D-alanine transaminase: dat.
- L-Serine <=> D-Serine (R00589, EC 5.1.1.10). Catalysed by amino-acid racemase: racX.
- D-Serine <=> Pyruvate. D-Serine <=> Pyruvate + Ammonia (R00221, EC 4.3.1.18). Catalysed by D-serine dehydratase: dsdA (BSUW23_11725).
- L-Serine <=> Dehydroalanine. L-Serine <=> Dehydroalanine + H2O (R00590, EC 4.3.1.17). Catalysed by L-serine dehydratase: sdaAB, sdaAA.
- L-Serine <=> 5,10-Methylenetetrahydromethanopterin. L-Serine + 5,6,7,8-Tetrahydromethanopterin <=> 5,10-Methylenetetrahydromethanopterin + Glycine + H2O (R09099, EC 2.1.2.1). Catalysed by glycine hydroxymethyltransferase: glyA.
- Chitobiose <=> N-Acetyl-D-glucosamine. Chitobiose + H2O <=> 2 N-Acetyl-D-glucosamine (R00022, EC 3.2.1.52). Catalysed by beta-N-acetylhexosaminidase: ybbD (BSUW23_00860).
- Uroporphyrinogen I <=> Coproporphyrinogen I. Uroporphyrinogen I <=> Coproporphyrinogen I + 4 CO2 (R04972, EC 4.1.1.37). Catalysed by uroporphyrinogen decarboxylase: hemE.
- Heme <=> Heme O. Heme + H2O + trans,trans-Farnesyl diphosphate <=> Heme O + Diphosphate (R07411, EC 2.5.1.141). Catalysed by heme o synthase: ctaO (BSUW23_06145), ctaB (BSUW23_07665).
- Heme O <=> Heme A. Heme O + H2O + 2 Acceptor <=> Heme A + 2 Reduced acceptor (R07412, EC 1.17.99.9). Catalysed by heme a synthase: ctaA (BSUW23_07660).
- Hydroxyproline <=> L-1-Pyrroline-3-hydroxy-5-carboxylate. Hydroxyproline + NAD+ <=> L-1-Pyrroline-3-hydroxy-5-carboxylate + NADH + H+ (R03291, EC 1.5.1.2). Catalysed by pyrroline-5-carboxylate reductase: proG, proH, proI.
- Hydroxyproline <=> L-1-Pyrroline-3-hydroxy-5-carboxylate. Hydroxyproline + NADP+ <=> L-1-Pyrroline-3-hydroxy-5-carboxylate + NADPH + H+ (R03293, EC 1.5.1.2). Catalysed by pyrroline-5-carboxylate reductase: proG, proH, proI.
- alpha-D-Ribose 1-phosphate <=> D-Ribose 5-phosphate (R01057, EC 5.4.2.2, 5.4.2.7). Catalysed by phosphoglucomutase: pgcA; phosphopentomutase: drm (BSUW23_11540).
- UMP <=> UTP. UTP + H2O <=> UMP + Diphosphate (R00662, EC 3.6.1.-). Catalysed by nucleoside triphosphate pyrophosphatase: maf.
- UMP <=> Uridine. UMP + H2O <=> Uridine + Orthophosphate (R00963, EC 3.1.3.5). Catalysed by 5'-nucleotidase: yunD; 2',3'-cyclic-nucleotide 2'-phosphodiesterase / 3'-nucleotidase / 5'-nucleotidase: yfkN.
- UMP <=> Uracil. UMP + Diphosphate <=> Uracil + 5-Phospho-alpha-D-ribose 1-diphosphate (R00966, EC 2.4.2.9). Catalysed by uracil phosphoribosyltransferase: upp (BSUW23_18205); pyrimidine operon attenuation protein / uracil phosphoribosyltransferase: pyrR (BSUW23_07965).
- UMP <=> Uridine. UTP + Uridine <=> UDP + UMP (R00967). Catalysed by uridine kinase: udk.
- UMP <=> Uridine. GTP + Uridine <=> GDP + UMP (R00968, EC 2.7.1.48). Catalysed by uridine kinase: udk.
- UMP <=> Uridine. ITP + Uridine <=> IDP + UMP (R00970). Catalysed by uridine kinase: udk.
- UMP <=> Uridine. dGTP + Uridine <=> dGDP + UMP (R01880). Catalysed by uridine kinase: udk.
- UMP <=> Uridine. dTTP + Uridine <=> dTDP + UMP (R02097). Catalysed by uridine kinase: udk.
- UMP <=> Uridine. dCTP + Uridine <=> dCDP + UMP (R02327). Catalysed by uridine kinase: udk.
- UMP <=> Uridine. dUTP + Uridine <=> dUDP + UMP (R02332). Catalysed by uridine kinase: udk.
- Thiamin diphosphate <=> Thiamin monophosphate. Thiamin diphosphate + H2O <=> Thiamin monophosphate + Orthophosphate (R00615, EC 3.6.1.-). Catalysed by ribosome biogenesis GTPase / thiamine phosphate phosphatase: cpgA.
- Thiamin diphosphate <=> Thiamin triphosphate. Thiamin diphosphate + ADP <=> Thiamin triphosphate + AMP (R11319, EC 2.7.4.3). Catalysed by adenylate kinase: adk.
- Inositol 1-phosphate <=> myo-Inositol. Inositol 1-phosphate + H2O <=> myo-Inositol + Orthophosphate (R01185, EC 3.1.3.25). Catalysed by myo-inositol-1(or 4)-monophosphatase: suhB.
- myo-Inositol <=> 2,4,6/3,5-Pentahydroxycyclohexanone. myo-Inositol + NAD+ <=> 2,4,6/3,5-Pentahydroxycyclohexanone + NADH + H+ (R01183, EC 1.1.1.18). Catalysed by myo-inositol 2-dehydrogenase / D-chiro-inositol 1-dehydrogenase: idh (BSUW23_02820), yrbE (BSUW23_13450), iolG (BSUW23_19810).
- 2,4,6/3,5-Pentahydroxycyclohexanone <=> 3D-3,5/4-Trihydroxycyclohexane-1,2-dione. 2,4,6/3,5-Pentahydroxycyclohexanone <=> 3D-3,5/4-Trihydroxycyclohexane-1,2-dione + H2O (R02782, EC 4.2.1.44). Catalysed by inosose dehydratase: iolE (BSUW23_19820).
- 3D-3,5/4-Trihydroxycyclohexane-1,2-dione <=> 5-Deoxy-D-glucuronate. 3D-3,5/4-Trihydroxycyclohexane-1,2-dione + H2O <=> 5-Deoxy-D-glucuronate (R08603, EC 3.7.1.22). Catalysed by 3D-(3,5/4)-trihydroxycyclohexane-1,2-dione acylhydrolase (decyclizing): iolD (BSUW23_19825).
- 5-Deoxy-D-glucuronate <=> 2-Deoxy-5-keto-D-gluconic acid (R08503, EC 5.3.1.30). Catalysed by 5-deoxy-glucuronate isomerase: iolB (BSUW23_19835).
- Links Menaquinol and Menaquinone. 2 Menaquinol + Oxygen + n H+ <=> 2 Menaquinone + 2 H2O + n H+ (R09492, EC 7.1.1.5). Catalysed by cytochrome aa3-600 menaquinol oxidase subunit II: qoxA (BSUW23_18875); cytochrome aa3-600 menaquinol oxidase subunit I: qoxB (BSUW23_18870); cytochrome aa3-600 menaquinol oxidase subunit III: qoxC (BSUW23_18865); cytochrome aa3-600 menaquinol oxidase subunit IV: qoxD (BSUW23_18860).
- Menaquinone <=> Menaquinol. Menaquinone + H+ + NADH <=> Menaquinol + NAD+ (R02964, EC 1.6.5.2). Catalysed by NAD(P)H dehydrogenase (quinone): yhcB (BSUW23_04555).
